filtered-Reactions.tbl (DriesClose/Validation-PaRMMoSaHN): pectin degradation II
Organism: an organism or community that the file does not name
4 reactions and 1 gene.

1. D-glucuronate aldose-ketose-isomerase (rxn01080_c0), EC 5.3.1.12
   Glucuronate <-> D-Fructuronate  (cytosol)
   Genes: MAHDIM_09190
   KEGG R01482; MetaNetX MNXR100468

2. D-glucuronate aldose-ketose-isomerase (rxn15213_c0), EC 5.3.1.12
   beta-D-Glucuronic acid <-> D-Fructuronate  (cytosol)
   Genes: MAHDIM_09190

3. D-Galacturonate aldose-ketose-isomerase (rxn01457_c0), EC 5.3.1.12
   D-Galacturonate <-> D-Tagaturonate  (cytosol)
   Genes: MAHDIM_09190
   KEGG R01983; MetaNetX MNXR100469

4. D-Galacturonate aldose-ketose-isomerase (rxn15293_c0), EC 5.3.1.12
   galacturonate <-> D-Tagaturonate  (cytosol)
   Genes: MAHDIM_09190